1262805.0 (lanl/friendlyNets), a genome-scale metabolic model of Clostridium sp. CAG:43: subsystems with one or two reactions
The model file names no subsystems; reactions are grouped by the subsystem or pathway that their identifiers have in BiGG, VMH, KEGG or MetaCyc, so a group may be only a fragment of its pathway.

Benzoate degradation
- NADP + (S)-3-Hydroxybutyryl-CoA <=> NADPH + Acetoacetyl-CoA + H+ in the cytosol. (S)-3-Hydroxybutanoyl-CoA:NADP+ oxidoreductase (EC 1.1.1.157), encoded by CDD59665.1.

Lysine degradation
- L-Lysine + H+ => Cadaverine + CO2 in the cytosol. L-lysine carboxy-lyase (cadaverine-forming) (EC 4.1.1.18), encoded by CDD58504.1.
- 2-Oxo-6-aminocaproate => delta1-Piperideine-2-carboxylate + H2O + H+ in the cytosol. 6-Amino-2-oxohexanoate cyclation, no gene assigned.

S-adenosyl-L-methionine cycle I
- S-Ribosylhomocysteine => Homocysteine + 4-5-dihydroxy-2-3-pentanedione in the cytosol. S-ribosylhomocysteine lyase (EC 4.4.1.21), encoded by CDD54730.1.

(aminomethyl)phosphonate degradation
- H2O + PPi => 2 Phosphate + H+ in the cytosol. diphosphate phosphohydrolase (EC 3.6.1.1), encoded by CDD57131.1.

Glycerolipid metabolism
- NAD + Glycerol <=> Glycerone + NADH + H+ in the cytosol. glycerol:NAD+ 2-oxidoreductase (EC 1.1.1.6), encoded by CDD55866.1.

Taurine and hypotaurine metabolism
- ATP + Acetate <=> Acetylphosphate + ADP in the cytosol. ATP:acetate phosphotransferase (EC 2.7.2.1, 2.7.2.15), encoded by CDD58639.1.
- Phosphate + Acetyl-CoA <=> CoA + Acetylphosphate in the cytosol. acetyl-CoA:phosphate acetyltransferase (EC 2.3.1.8), encoded by CDD58637.1.

2-deoxy-D-glucose 6-phosphate degradation
- 2-Deoxy-D-gluconate + NAD <=> 3-Dehydro-2-deoxy-D-gluconate + NADH + H+ in the cytosol. 2-deoxy-D-gluconate 3-dehydrogenase (EC 1.1.1.125), encoded by CDD55181.1.

Fructose and mannose metabolism
- ATP + D-fructose-1-phosphate => ADP + H+ + D-fructose-1,6-bisphosphate in the cytosol. ATP:D-fructose-1-phosphate 6-phosphotransferase (EC 2.7.1.56), encoded by CDD54928.1.
- D-fructose-1-phosphate <=> D-Glyceraldehyde + Glycerone-phosphate in the cytosol. D-Fructose 1-phosphate D-glyceraldehyde-3-phosphate-lyase (EC 4.1.2.13), encoded by CDD58062.1.

Fatty Acid Degradation
- 2 Acetyl-CoA <=> CoA + Acetoacetyl-CoA in the cytosol. Acetyl-CoA:acetyl-CoA C-acetyltransferase (EC 2.3.1.9), encoded by CDD59668.1 or CDD57661.1 or CDD59668.1 or CDD57661.1.

L-lysine biosynthesis I
- L-Aspartate4-semialdehyde + Pyruvate => Dihydrodipicolinate + 2 H2O + H+ in the cytosol. L-Aspartate-4-semialdehyde hydro-lyase (adding pyruvate and cyclizing) (EC 4.2.1.52), encoded by CDD55409.1.

Carbon fixation in photosynthetic organisms
- Sedoheptulose 1,7-bisphosphate <=> D-Erythrose4-phosphate + Glycerone-phosphate in the cytosol. Sedoheptulose 1,7-bisphosphate D-glyceraldehyde-3-phosphate-lyase (EC 4.1.2.-, 4.1.2.13), encoded by CDD58062.1.
- D-fructose-6-phosphate + Glyceraldehyde3-phosphate <=> D-Xylulose5-phosphate + D-Erythrose4-phosphate in the cytosol. D-Fructose 6-phosphate:D-glyceraldehyde-3-phosphate glycolaldehyde transferase (EC 2.2.1.1), encoded by CDD57135.1.

Aminobenzoate degradation
- Benzamide + H2O => Benzoate + NH3 in the cytosol. Acylamide aminohydrolase (EC 3.5.1.4), encoded by CDD54680.1.
- 4-Nitrophenyl phosphate + H2O => PNP + Phosphate in the cytosol. 4-Nitrophenyl phosphate phosphohydrolase (EC 3.1.3.1, 3.1.3.2, 3.1.3.41), encoded by CDD56740.1.

Nitrogen metabolism
- H2O + NAD + NH3 <=> Hydroxylamine + NADH + 2 H+ in the cytosol. ammonia:NAD+ oxidoreductase (EC 1.7.1.10, 1.7.99.1), encoded by CDD57594.1.
- Carbamate + 2 H+ => CO2 + NH3 in the cytosol. carbamate hydro-lyase (EC 3.5.1.110, 4.2.1.104), no gene assigned.

fructoselysine and psicoselysine degradation
- fructoselysine + ATP => Fructoselysine 6-phosphate + ADP in the cytosol. rxn11510 (EC 2.7.1.-, 2.7.1.218), encoded by CDD59755.1 or CDD57651.1 or CDD59754.1.

rubber biosynthesis
- Farnesyldiphosphate + Isopentenyldiphosphate => trans,trans,cis-Geranylgeranyl diphosphate + PPi + H+ in the cytosol. Farnesyl diphosphate:Isopentenyl diphosphate farnesyl cistransferase (EC 2.5.1.-), encoded by CDD58741.1.

Butanoate metabolism
- Butanal + NADH + H+ <=> n-Butanol + NAD in the cytosol. rxn02527 (EC 1.1.1.-), encoded by CDD59689.1.
- ATP + CoA + Acetoacetate => PPi + AMP + H+ + Acetoacetyl-CoA in the cytosol. Acetoacetate:CoA ligase (AMP-forming) (EC 6.2.1.16), encoded by CDD57659.1.

glycerol degradation V
- Phosphoenolpyruvate + Glycerone <=> Pyruvate + Glycerone-phosphate in the cytosol. Phosphoenolpyruvate:glycerone phosphotransferase (EC 2.7.1.121), encoded by CDD55034.1 or CDD55083.1 or CDD54926.1.

Glutathione metabolism
- H2O + Cys-Gly <=> Glycine + L-Cysteine in the cytosol. L-cysteinylglycine dipeptidase (EC 3.4.11.1, 3.4.11.2, 3.4.11.23), encoded by CDD59095.1 or CDD59880.1 or CDD55365.1 or CDD57865.1.
- L-Glutamate + Cys-Gly => H2O + GSH in the cytosol. glutathione gamma-glutamylaminopeptidase (EC 2.3.2.2, 3.4.19.13), no gene assigned.

ATP biosynthesis
- ADP [cytosol] + Phosphate [cytosol] + 4 H+ [extracellular space] <=> H2O [cytosol] + ATP [cytosol] + 3 H+ [cytosol]. F(1)-ATPase (EC 3.6.3.14, 7.1.2.2), encoded by ((CDD54781.1 or CDD56548.1) and CDD54782.1 and CDD54780.1 and (CDD56546.1 or CDD54783.1)) or CDD54784.1 or CDD54786.1 or CDD54785.1.
- ADP [cytosol] + Phosphate [cytosol] + 4 H+ [extracellular space] => H2O [cytosol] + ATP [cytosol] + 3 H+ [cytosol]. coupling factors (F0, F1 and CF1) (EC 3.6.3.14, 7.1.2.2), no gene assigned.

Tyrosine metabolism
- Acetoacetate + H+ + Fumarate <=> Fumarylacetoacetate + H2O in the cytosol. 4-fumarylacetoacetate fumarylhydrolase (EC 3.7.1.2), encoded by CDD56659.1.

ophiobolin F biosynthesis
- Geranylgeranyl diphosphate + Isopentenyldiphosphate => pendp + PPi + H+ in the cytosol. geranylgeranyl-diphosphate:isopentenyl-diphosphate transtransferase (EC 2.5.1.81), encoded by CDD55075.1.

Sulfur metabolism
- 3-phosphoadenylylsulfate + trdrd => Adenosine 3-5-bisphosphate + H+ + Sulfite + trdox in the cytosol. adenosine 3',5'-bisphosphate,sulfite:oxidized-thioredoxin oxidoreductase (3'-phosphoadenosine-5'-phosphosulfate -forming) (EC 1.8.4.8), encoded by CDD54858.1 or CDD55452.1.

Selenocompound metabolism
- Selenide + H2O + ATP => Selenophosphate + Phosphate + AMP + 2 H+ in the cytosol. ATP:selenide, water phosphotransferase (EC 2.7.9.3), encoded by CDD54806.1.

long-chain fatty acid activation
- ATP + CoA + ocdca => strcoa + PPi + AMP + H+ in the cytosol. acyl-coenzyme A ligase (EC 6.2.1.3), encoded by CDD57659.1.
- ATP + CoA + Myristic acid => PPi + AMP + H+ + Myristoyl-CoA in the cytosol. acyl-coenzyme A ligase (EC 6.2.1.3), encoded by CDD57659.1.

Styrene degradation
- Acrylamide + H2O => Acrylate + NH3 in the cytosol. AMID5 (EC 3.5.1.4), encoded by CDD54680.1.

9-decynoate biosynthesis
- Decanoate + ATP + ACP => PPi + AMP + H+ + Decanoyl-ACP in the cytosol. acyl-[acyl-carrier-protein] synthetase  (n-C10:0) (EC 6.2.1.20), encoded by CDD58994.1 or CDD58690.1.

Tryptophan metabolism
- Indole-3-acetamide + H2O => Indoleacetate + NH3 in the cytosol. Indole-3-acetamide amidohydrolase (EC 3.5.1.4), encoded by CDD54680.1.
- 2-Amino-3-carboxymuconate semialdehyde => H2O + Quinolinate in the cytosol. rxn02989, no gene assigned.

sedoheptulose bisphosphate bypass
- ATP + Sedoheptulose7-phosphate => ADP + H+ + Sedoheptulose 1,7-bisphosphate in the cytosol. ATP:Sedoheptulose 7-phosphate 1-phosphotransferase (EC 2.7.1.11), encoded by CDD55135.1 or CDD54771.1 or CDD55036.1.

biotin biosynthesis II
- L-Lysine + 8-Amino-7-oxononanoate <=> Allysine + 7-8-Diaminononanoate in the cytosol. L-lysine:8-amino-7-oxononanoate aminotransferase (EC 2.6.1.105), encoded by CDD54907.1.

pyruvate fermentation to acetate and lactate I
- NAD + CoA + Pyruvate => NADH + CO2 + Acetyl-CoA in the cytosol. pyruvate:NAD+ 2-oxidoreductase (CoA-acetylating) (EC 1.2.1.-, 1.2.1.M10, 1.2.4.1), encoded by CDD57699.1.

bis(tungstenpterin) cofactor biosynthesis
- tungstate [extracellular space] + H2O [cytosol] + ATP [cytosol] => tungstate [cytosol] + ADP [cytosol] + Phosphate [cytosol] + H+ [cytosol]. tungstate transport via ABC system (periplasm) (EC 7.3.2.g), encoded by CDD58266.1.

methylerythritol phosphate pathway I
- Oxidized-flavodoxins + H2O + 1-Hydroxy-2-methyl-2-butenyl 4-diphosphate <=> Reduced-flavodoxins + 2 H+ + 2-C-methyl-D-erythritol2-4-cyclodiphosphate in the cytosol. rxn43581_c0 (EC 1.17.7.3), encoded by CDD58749.1.

glycogen degradation I
- Phosphate + Maltotetraose => Glucose-1-phosphate + Amylotriose in the cytosol. maltodextrin phosphorylase (EC 2.4.1.1), encoded by CDD57434.1.

L-lysine degradation VII
- H2O2 + 2-Oxo-6-aminocaproate => 5-Aminopentanoate + H2O + CO2 in the cytosol. RXN-8243, no gene assigned.

poly(ribitol phosphate) wall teichoic acid biosynthesis I (B. subtilis)
- UDP-N-acetyl-D-mannosamine + Undecaprenyl diphospho N-acetyl-glucosamine => UDP + N-Acetyl-beta-D-mannosaminyl-1,4-N-acetyl-D- glucosaminyldiphosphoundecaprenol in the cytosol. UDP-N-acetyl-D-mannosamine:N-acetyl-beta-D-glucosaminyldiphosphoundecaprenol beta-1,4-N-acetylmannosaminyltransferase (EC 2.4.1.187), no gene assigned.

Synthesis and degradation of ketone bodies
- Succinate + Acetoacetyl-CoA => Succinyl-CoA + Acetoacetate in the cytosol. succinyl-CoA:acetoacetate CoA-transferase (EC 2.8.3.5), no gene assigned.

enterobacterial common antigen biosynthesis
- UDP-N-acetylglucosamine + Undecaprenylphosphate => UMP + Undecaprenyl diphospho N-acetyl-glucosamine in the cytosol. UDP-N-acetyl-D-glucosamine:undecaprenyl-phosphate N-acetyl-D-glucosamine phosphotransferase (EC 2.7.8.33), no gene assigned.

beta-Alanine metabolism
- L-Aspartate + H+ => beta-Alanine + CO2 in the cytosol. L-aspartate 1-carboxy-lyase (beta-alanine-forming) (EC 4.1.1.11, 4.1.1.15), no gene assigned.

trehalose biosynthesis I
- UDP + Trehalose 6-phosphate => UDP-glucose + D-glucose-6-phosphate in the cytosol. UDPglucose:D-glucose-6-phosphate 1-alpha-D-glucosyltransferase (EC 2.4.1.15), no gene assigned.

mixed acid fermentation
- Phosphate + Oxaloacetate => Phosphoenolpyruvate + H2CO3 in the cytosol. phosphate:oxaloacetate carboxy-lyase (phosphorylating) (EC 4.1.1.31), no gene assigned.